L-arabinose degradation II in Stanieria cyanosphaera
Subsystem of Stanieria-Cyanosphaera (paromita98/RECONSTRUCTION-OF-GENOME-SCALE-METABOLIC-MODEL), a genome-scale metabolic model of Stanieria cyanosphaera. It holds 28 reactions and 3 genes.

1. Glycerol:NAD+ oxidoreductase (rxn00763_c0), EC 1.1.1.1
   NAD + Glycerol <=> H+ + NADH + D-Glyceraldehyde  (cytosol)
   Genes: NC_019748_1_3754520_3757081 or NC_019748_1_3991164_3990058 or NC_019748_1_95174_94347

2. Glycerol:NADP+ oxidoreductase (rxn00765_c0), EC 1.1.1.2
   NADP + Glycerol <=> H+ + NADPH + D-Glyceraldehyde  (cytosol)
   Genes: NC_019748_1_3754520_3757081 or NC_019748_1_95174_94347

3. Xylitol:NADP+ oxidoreductase (rxn01043_c0), EC 1.1.1.21, 1.1.1.139
   NADP + Xylitol <=> H+ + NADPH + Xylose  (cytosol)
   Genes: NC_019748_1_95174_94347

4. L-Arabitol:NAD+ 1-oxidoreductase (rxn01290_c0), EC 1.1.1.21, 1.1.1.139
   NAD + L-Lyxitol <=> H+ + NADH + L-Arabinose  (cytosol)
   Genes: NC_019748_1_95174_94347

5. L-Arabitol:NADP+ 1-oxidoreductase (rxn01291_c0), EC 1.1.1.21, 1.1.1.139
   NADP + L-Lyxitol <=> H+ + NADPH + L-Arabinose  (cytosol)
   Genes: NC_019748_1_95174_94347

6. D-Glucitol:NADP+ 1-oxidoreductase (rxn01310_c0), EC 1.1.1.21, 1.1.1.139
   NADP + Sorbitol <=> H+ + D-Glucose + NADPH  (cytosol)
   Genes: NC_019748_1_95174_94347

7. L-arabinitol:NAD+ 4-oxidoreductase (L-xylulose-forming) (rxn01391_c0), EC 1.1.1.12
   NAD + L-Lyxitol <=> H+ + NADH + L-Lyxulose  (cytosol)

8. Xylitol:NADP+ 4-oxidoreductase (L-xylulose-forming) (rxn01392_c0), EC 1.1.1.10
   NADP + Xylitol <=> H+ + NADPH + L-Lyxulose  (cytosol)

9. Propane-1,2-diol:NAD+ 1-oxidoreductase (rxn01879_c0), EC 1.1.1.21, 1.1.1.139
   NADP + 1,2-Propanediol <=> H+ + NADPH + Lactaldehyde  (cytosol)
   Genes: NC_019748_1_95174_94347

10. Lactaldehyde:NAD+ 1-oxidoreductase (rxn01835_c0), EC 1.1.1.21, 1.1.1.139
   NAD + Lactaldehyde <=> H+ + NADH + 2-Oxopropanal  (cytosol)
   Genes: NC_019748_1_95174_94347

11. (R)-Lactaldehyde:NAD+ oxidoreductase (rxn01831_c0), EC 1.1.1.21, 1.1.1.139
   NAD + D-Lactaldehyde <=> H+ + NADH + 2-Oxopropanal  (cytosol)

12. Lactaldehyde:NAD+ 1-oxidoreductase (rxn15341_c0), EC 1.1.1.21, 1.1.1.139
   NAD + L-Lactaldehyde <=> H+ + NADH + 2-Oxopropanal  (cytosol)
   Genes: NC_019748_1_95174_94347

13. Alditol:NAD+ 1-oxidoreductase (rxn06252_c0), EC 1.1.1.21, 1.1.1.139
   NAD + Alditol <=> H+ + NADH + Aldose  (cytosol)
   Genes: NC_019748_1_95174_94347

14. Alditol:NADP+ 1-oxidoreductase (rxn06253_c0), EC 1.1.1.21, 1.1.1.139
   NADP + Alditol <=> H+ + NADPH + Aldose  (cytosol)
   Genes: NC_019748_1_95174_94347

15. galactitol:NAD+ 1-oxidoreductase (rxn11551_c0), EC 1.1.1.21, 1.1.1.139
   H+ + NADH + Galactose <=> NAD + Dulcose  (cytosol)
   Genes: NC_019748_1_95174_94347

16. galactitol:NADP+ 1-oxidoreductase (rxn11552_c0), EC 1.1.1.21, 1.1.1.139
   H+ + NADPH + Galactose <=> NADP + Dulcose  (cytosol)
   Genes: NC_019748_1_95174_94347

17. galactitol:NAD+ 1-oxidoreductase (rxn15122_c0), EC 1.1.1.21, 1.1.1.139
   H+ + NADH + beta D-Galactose <=> NAD + Dulcose  (cytosol)
   Genes: NC_019748_1_95174_94347

18. galactitol:NAD+ 1-oxidoreductase (rxn15123_c0), EC 1.1.1.21, 1.1.1.139
   H+ + NADH + alpha-D-Galactose <=> NAD + Dulcose  (cytosol)
   Genes: NC_019748_1_95174_94347

19. galactitol:NADP+ 1-oxidoreductase (rxn15126_c0), EC 1.1.1.21, 1.1.1.139
   H+ + NADPH + beta D-Galactose <=> NADP + Dulcose  (cytosol)
   Genes: NC_019748_1_95174_94347

20. galactitol:NADP+ 1-oxidoreductase (rxn15127_c0), EC 1.1.1.21, 1.1.1.139
   H+ + NADPH + alpha-D-Galactose <=> NADP + Dulcose  (cytosol)
   Genes: NC_019748_1_95174_94347

21. xylitol:NADP+ oxidoreductase (rxn15189_c0), EC 1.1.1.21, 1.1.1.139
   NADP + Xylitol <=> H+ + NADPH + alpha-D-Xylose  (cytosol)
   Genes: NC_019748_1_95174_94347

22. xylitol:NADP+ oxidoreductase (rxn15190_c0), EC 1.1.1.21, 1.1.1.139
   NADP + Xylitol <=> H+ + NADPH + beta-D-Xylose  (cytosol)
   Genes: NC_019748_1_95174_94347

23. L-Arabitol:NAD+ 1-oxidoreductase (rxn15238_c0), EC 1.1.1.21, 1.1.1.139
   NAD + L-Lyxitol <=> H+ + NADH + beta-L-Arabinose  (cytosol)
   Genes: NC_019748_1_95174_94347

24. L-Arabitol:NADP+ 1-oxidoreductase (rxn15240_c0), EC 1.1.1.21, 1.1.1.139
   NADP + L-Lyxitol <=> H+ + NADPH + beta-L-Arabinose  (cytosol)
   Genes: NC_019748_1_95174_94347

25. L-Arabitol:NAD+ 1-oxidoreductase (rxn15239_c0), EC 1.1.1.21, 1.1.1.139
   NAD + L-Lyxitol <=> H+ + NADH + alpha-L-Arabinose  (cytosol)
   Genes: NC_019748_1_95174_94347

26. L-Arabitol:NADP+ 1-oxidoreductase (rxn15241_c0), EC 1.1.1.21, 1.1.1.139
   NADP + L-Lyxitol <=> H+ + NADPH + alpha-L-Arabinose  (cytosol)
   Genes: NC_019748_1_95174_94347

27. Propane-1,2-diol:NAD+ 1-oxidoreductase (rxn15345_c0), EC 1.1.1.21, 1.1.1.139
   NADP + (2S)-propane-1,2-diol <=> H+ + NADPH + L-Lactaldehyde  (cytosol)
   Genes: NC_019748_1_95174_94347

28. Propane-1,2-diol:NAD+ 1-oxidoreductase (rxn15346_c0), EC 1.1.1.21, 1.1.1.139
   NADP + (R)-1,2-Propanediol <=> H+ + NADPH + D-Lactaldehyde  (cytosol)
   Genes: NC_019748_1_95174_94347